A KEGG organism pathway
Organism: Salmonella enterica subsp. enterica serovar Agona SL483 (Prokaryotes > Bacteria > Enterobacteria > Salmonella)
Derived from the reference map by orthology, which does not show that the pathway is active here.

Reactions:
  L-Methionine => S-Adenosyl-L-methionine. Orthophosphate + Diphosphate + S-Adenosyl-L-methionine <=> ATP + L-Methionine + H2O (R00177, EC 2.5.1.6). Catalysed by S-adenosylmethionine synthetase: metK (SeAg_B3252).
  cis-beta-D-Glucosyl-2-hydroxycinnamate => cis-2-Hydroxycinnamate. cis-beta-D-Glucosyl-2-hydroxycinnamate + H2O <=> cis-2-Hydroxycinnamate + D-Glucose (R04998, EC 3.2.1.21). Catalysed by beta-glucosidase: SeAg_B2311.
  3-Dehydroshikimate => 3,5-Dehydroshikimate. 3-Dehydroshikimate + NADP+ <=> 3,5-Dehydroshikimate + NADPH + H+ (R12885, EC 1.1.1.25). Catalysed by shikimate dehydrogenase: aroE (SeAg_B3597), SeAg_B4084.

This pathway is Biosynthesis of various plant secondary metabolites - Salmonella enterica subsp. enterica serovar Agona SL483.
KEGG pathway sea00999
Class: Metabolism > Biosynthesis of other secondary metabolites
